AGORA2 Bacillus cereus BDRD ST26: Galactose metabolism
Organism: Bacillus cereus BDRD ST26
7 reactions and 27 genes.

- 2-Dehydro-3-deoxy-D-galactonate 6-phosphate <-> Glyceraldehyde 3-phosphate + Pyruvate in the cytosol. 2-dehydro-3-deoxy-6-phosphogalactonate aldolase (EC 4.1.2.21), encoded by WP_000358059.1 or BCERE0013_RS00115.
- D-Tagatose 1,6-biphosphate <-> Dihydroxyacetone phosphate + Glyceraldehyde 3-phosphate in the cytosol. Tagatose-bisphosphate aldolase (EC 4.1.2.40), encoded by BCERE0013_RS09495.
- D-galactopyranose 1-phosphate + H+ + UTP <-> Diphosphate + UDP-D-galactose(2-) in the cytosol. Galactose-1-Phosphate Uridylyltransferase (EC 2.7.7.10, 2.7.7.64), encoded by BCERE0013_RS01100 or BCERE0013_RS09510.
- UDPglucose <-> UDP-D-galactose(2-) in the cytosol. UDPglucose 4-Epimerase (EC 5.1.3.2), encoded by WP_000996530.1 or BCERE0013_RS26385 or BCERE0013_RS26370 or WP_000996524.1 or BCERE0013_RS26325 or WP_000723135.1 or BCERE0013_RS25440 or WP_000471738.1 or BCERE0013_RS25415 or WP_000697854.1 or WP_000517672.1 or BCERE0013_RS15500 or WP_000486161.1 or BCERE0013_RS05760 or BCERE0013_RS01425.
- D-Glucose 1-phosphate + H+ + UTP <-> Diphosphate + UDPglucose in the cytosol. UTP-Glucose-1-Phosphate Uridylyltransferase (EC 2.7.7.9), encoded by BCERE0013_RS23720 or BCERE0013_RS26310 or WP_000757850.1 or WP_002081150.1.
- 3-Ketolactose + H2O <-> 3-Keto-beta-D-galactose + beta D-glucose in the cytosol. 3-Ketolactose galactohydrolase, encoded by BCERE0013_RS29360 or BCERE0013_RS01420 or BCERE0013_RS12085.
- H2O + Lactose -> D-Galactose + D-glucose in the cytosol. b-galactosidase (EC 3.2.1.23), encoded by (BCERE0013_RS12085 or BCERE0013_RS01420 or BCERE0013_RS29360) or (BCERE0013_RS29360 or BCERE0013_RS01420 or BCERE0013_RS12085).